Arginine and proline metabolism in Escherichia coli KTE143
Subsystem of AGORA2 Escherichia coli KTE143, a genome-scale metabolic model of Escherichia coli KTE143, version 2.01. It holds 43 reactions and 63 genes.

1. 1-Pyrroline-4-hydroxy-2-carboxylate aminohydrolase (decyclizing), EC 3.5.4.22
   1-Pyrroline-4-hydroxy-2-carboxylate + H2O + H+ <-> 2,5-Dioxopentanoate + Ammonium  (cytosol)
   Genes: A1YW_RS20505

2. 5-deoxyadenosine nuclosidase
   5-Deoxyadenosine + H2O -> 5-deoxyribose + Adenine  (cytosol)

3. Trans-aconitate methyltransferase, EC 2.1.1.144
   trans-Aconitate + S-Adenosyl-L-methionine -> E-3-carboxy-2-pentenedioate 6-methyl ester + S-Adenosyl-L-homocysteine  (cytosol)
   Genes: A1YW_RS14715 or WP_001286535.1

4. S-Adenosyl-L-methionine:[myelin-basic-protein]-arginine N-omega methyltransferase
   S-Adenosyl-L-methionine + [Myeline basic protein] L-arginine <-> S-Adenosyl-L-homocysteine + H+ + [Myeline basic protein] N(omega)-methyl-L-arginine  (cytosol)
   Genes: WP_001572176.1

5. acetylornithine transaminase, EC 2.6.1.11
   N(2)-acetyl-L-ornithine + 2-Oxoglutarate <-> 2-acetamido-5-oxopentanoate + L-glutamate  (cytosol)
   Genes: 1182723.3.4614_7.peg

6. glutamate 5-kinase, EC 2.7.2.11
   ATP + L-glutamate -> ADP + L-Glutamate 5-phosphate  (cytosol)
   Genes: 1182723.3.465.peg

7. Glutamate-5-semialdehyde dehydrogenase, reversible, EC 1.2.1.41
   L-Glutamate 5-phosphate + H+ + NADPH <-> L-Glutamate 5-semialdehyde + NADP+ + phosphate  (cytosol)
   Genes: 1182723.3.466.peg

8. ornithine transacetylase, EC 2.3.1.35
   N(2)-acetyl-L-ornithine + L-glutamate <-> N-acetyl-L-glutamate(2-) + Ornithine  (cytosol)
   Genes: 1182723.3.4613_17.peg

9. acetylglutamate kinase, EC 2.7.2.8
   N-acetyl-L-glutamate(2-) + ATP -> N-acetyl-L-gamma-glutamyl phosphate(3-) + ADP  (cytosol)
   Genes: (A1YW_RS01865 or WP_012602482.1) or (WP_012602482.1 or A1YW_RS01865)

10. L-Arginine:glycine amidinotransferase
   4-Aminobutanoate + L-arginine <-> 4-Guanidinobutanoate + Ornithine  (cytosol)
   Genes: A1YW_RS09905 or A1YW_RS22510 or A1YW_RS18510 or A1YW_RS01925

11. Adenosylmethionine Decarboxylase, EC 4.1.1.50
   S-Adenosyl-L-methionine + H+ -> S-Adenosylmethioninamine + CO2  (cytosol)
   Genes: A1YW_RS21935

12. allophanate hydrolase, EC 3.5.1.54
   Allophanate + H2O + 3 H+ -> 2 CO2 + 2 Ammonium  (cytosol)
   Genes: A1YW_RS19090 and A1YW_RS19085

13. amidase, EC 3.5.1.4
   4-Guanidinobutanamide + H2O -> 4-Guanidinobutanoate + Ammonium  (cytosol)
   Genes: A1YW_RS21465

14. amidase, EC 3.5.1.4
   H2O + 2-Phenylacetamide -> Ammonium + phenylacetate  (cytosol)
   Genes: A1YW_RS21465

15. amidase, EC 3.5.1.4
   Acetamide + H2O -> Acetate + Ammonium  (cytosol)
   Genes: A1YW_RS21465

16. amidase, EC 3.5.1.4
   Acrylamide + H2O -> acrylate + Ammonium  (cytosol)
   Genes: A1YW_RS21465

17. arginine decarboxylase, EC 4.1.1.19
   L-arginine + H+ -> agmatinium(2+) + CO2  (cytosol)
   Genes: A1YW_RS01005 or A1YW_RS07580 or (WP_001295380.1 or WP_000978648.1)

18. agmatinase, EC 3.5.3.11
   agmatinium(2+) + H2O -> Putrescine + Urea  (cytosol)
   Genes: A1YW_RS07590 or WP_000105566.1

19. Spermidine:putrescine 4-aminobutyltransferase
   Putrescine + Spermidine <-> trimethylenediaminium + Homospermidine  (cytosol)
   Genes: WP_001572159.1 or A1YW_RS01970

20. Putrescine:putrescine 4-aminobutyltransferase (ammonia-forming)
   2 Putrescine <-> Homospermidine + Ammonium  (cytosol)
   Genes: A1YW_RS01970 or WP_001572159.1

21. Putrescine Transaminase, EC 2.6.1.29
   2-Oxoglutarate + Putrescine -> 4-Aminobutanal + L-glutamate  (cytosol)
   Genes: A1YW_RS06475 or WP_032142886.1

22. Arginine racemase
   L-arginine <-> D-arginine  (cytosol)
   Genes: A1YW_RS10400 or A1YW_RS02425

23. Arginine succinyltransferase, EC 2.3.1.109
   L-arginine + Succinyl-CoA -> CoA + H+ + N2-Succinyl-L-arginine  (cytosol)
   Genes: WP_001571523.1 or A1YW_RS13455

24. Succinylarginine dihydrolase, EC 2.6.1.69
   2 H2O + 2 H+ + N2-Succinyl-L-arginine -> CO2 + 2 Ammonium + N2-Succinyl-L-ornithine  (cytosol)
   Genes: WP_000994956.1 or A1YW_RS13465

25. Succinylornithine transaminase, EC 2.6.1.81
   2-Oxoglutarate + N2-Succinyl-L-ornithine -> L-glutamate + N2-Succinyl-L-glutamate 5-semialdehyde  (cytosol)
   Genes: A1YW_RS13450

26. Succinylglutamic semialdehyde dehydrogenase, EC 1.2.1.71
   H2O + NAD+ + N2-Succinyl-L-glutamate 5-semialdehyde -> 2 H+ + NADH + N2-Succinyl-L-glutamate  (cytosol)
   Genes: A1YW_RS13460

27. Succinylglutamate desuccinylase, EC 3.5.1.96
   H2O + N2-Succinyl-L-glutamate -> L-glutamate + Succinate  (cytosol)
   Genes: (WP_000368502.1 or A1YW_RS13470) or (WP_000368502.1 or A1YW_RS13470)

28. Carbamate kinase
   ATP + CO2 + Ammonium -> ADP + Carbamoyl phosphate + 2 H+  (cytosol)
   Genes: WP_000855404.1 or WP_000240546.1 or A1YW_RS19950 or A1YW_RS02555

29. N-acetylornithine carbamoyltransferase, EC 2.1.3.9
   N(2)-acetyl-L-ornithine + Carbamoyl phosphate -> N-Acetyl-L-citrulline + phosphate  (cytosol)
   Genes: A1YW_RS09900 or WP_000098632.1 or WP_000087280.1 or A1YW_RS07640

30. Creatinine iminohydrolase
   creatinine + H2O + H+ <-> N-Methylhydantoin + Ammonium  (cytosol)
   Genes: WP_001571344.1 or A1YW_RS15680

31. L-Erythro-4-Hydroxyglutamate:2-Oxoglutarate Aminotransferase, EC 2.6.1.1
   2-Oxoglutarate + erythro-4-hydroxy-L-glutamate(1-) -> 4-hydroxy-2-oxoglutarate(2-) + L-glutamate  (cytosol)
   Genes: WP_000462687.1 or A1YW_RS17685

32. 2-dehydro-3-deoxy-phosphogluconate aldolase, EC 4.1.2.14
   4-hydroxy-2-oxoglutarate(2-) <-> glyoxylate + Pyruvate  (cytosol)
   Genes: (A1YW_RS12950 and (A1YW_RS12950 or A1YW_RS07630)) or (A1YW_RS07630 or A1YW_RS12950)

33. gamma-glutamyl-gamma aminobutyric acid dehydrogenase, EC 1.2.1.-
   gamma-glutamyl-gamma-butyraldehyde + H2O + NADP+ <-> gamma-glutamyl-gamma aminobutyric acid + 2 H+ + NADPH  (cytosol)
   Genes: A1YW_RS15540 or (A1YW_RS04795 or WP_001289165.1 or WP_000799956.1)

34. Gamma-glutamyl-gamma aminobutyric acid dehydrogenase, NAD, EC 1.2.1.-
   gamma-glutamyl-gamma-butyraldehyde + H2O + NAD+ <-> gamma-glutamyl-gamma aminobutyric acid + 2 H+ + NADH  (cytosol)
   Genes: A1YW_RS15540 or (WP_001289165.1 or A1YW_RS04795 or WP_000799956.1)

35. methylthioadenosine nucleosidase, EC 3.2.2.16
   5-Methylthioadenosine + H2O -> 5-Methylthio-D-ribose + Adenine  (cytosol)
   Genes: A1YW_RS21735 and A1YW_RS21735

36. L-ProlineNADP+ 5-oxidoreductase, EC 1.5.1.2
   NADP+ + L-proline <-> 1-Pyrroline-5-carboxylate + 2 H+ + NADPH  (cytosol)
   Genes: A1YW_RS20660 or WP_001571012.1

37. L-ProlineNAD+ 5-Oxidoreductase, EC 1.5.1.2, 1.5.99.8
   NAD+ + L-proline -> 1-Pyrroline-5-carboxylate + 2 H+ + NADH  (cytosol)
   Genes: A1YW_RS20660 or WP_001571012.1

38. Proline Dehydrogenase, EC 1.5.-.-, 1.5.99.8
   FAD + L-proline -> 1-Pyrroline-5-carboxylate + FADH2 + H+  (cytosol)
   Genes: A1YW_RS17295

39. Proline dehydrogenase (trans-4-Hydroxy-L-proline), EC 1.5.99.8
   trans-4-hydroxy-L-proline + FAD <-> L-1-Pyrroline-3-hydroxy-5-carboxylate + FADH2 + H+  (cytosol)
   Genes: A1YW_RS17295

40. Glutathionylspermidine amidase, EC 3.5.1.78
   Glutathionylspermidine + H2O -> Reduced glutathione + Spermidine  (cytosol)
   Genes: A1YW_RS06910

41. Glutathionylspermidine synthetase, EC 6.3.1.8
   ATP + Reduced glutathione + Spermidine -> ADP + Glutathionylspermidine + H+ + phosphate  (cytosol)
   Genes: A1YW_RS06910

42. Spermidine acetyltransferase, EC 2.3.1.57
   Acetyl-CoA + Spermidine -> N(1)-acetylspermidinium(2+) + CoA + H+  (cytosol)
   Genes: WP_001138584.1 or A1YW_RS14270

43. Spermidine acetyltransferase (N8), EC 2.3.1.57, 2.6.1.29
   Acetyl-CoA + Spermidine -> CoA + H+ + N(8)-acetylspermidinium(2+)  (cytosol)
   Genes: WP_001138584.1 or A1YW_RS14270